Lactobacillus kefiranofaciens subsp. kefirgranum DSM 10550 = JCM 8572 (Tjmoutinho/Lactobacillus): Lysine biosynthesis
Organism: Lactobacillus kefiranofaciens subsp. kefirgranum DSM 10550 = JCM 8572
7 reactions and 4 genes.
The model file names no subsystems; reactions are grouped by the subsystem or pathway that their identifiers have in BiGG, VMH, KEGG or MetaCyc, so a group may be only a fragment of its pathway.

1. N6-Acetyl-LL-2,6-diaminoheptanedioate amidohydrolase, EC 3.5.1.47
   H2O + N-acetyl-LL-2,6-diaminopimelate <-> Acetate + LL-2,6-Diaminopimelate  (cytosol)
   Genes: 1423828_._4_._peg_._1597

2. LL-2,6-Diaminoheptanedioate 2-epimerase, EC 5.1.1.7
   LL-2,6-Diaminopimelate <-> meso-2,6-Diaminopimelate  (cytosol)
   Genes: 1423828_._4_._peg_._1593

3. meso-2,6-diaminoheptanedioate carboxy-lyase (L-lysine-forming), EC 4.1.1.20
   H+ + meso-2,6-Diaminopimelate -> CO2 + L-Lysine  (cytosol)
   Genes: 1423828_._4_._peg_._1595

4. UDP-N-acetylmuramoyl-L-alanyl-D-glutamate:(L)-meso-2,6-diaminoheptanedioate gamma-ligase (ADP-forming), EC 6.3.2.13
   ATP + meso-2,6-Diaminopimelate + UDP-N-acetylmuramoyl-L-alanyl-D-glutamate -> ADP + Phosphate + H+ + UDP-N-acetylmuramoyl-L-alanyl-D-gamma-glutamyl-meso-2-6-diaminopimelate  (cytosol)

5. UDP-N-acetylmuramoyl-L-alanyl-D-glutamyl-meso-2,6-diaminoheptanedioate:D-alanyl-D-alanine ligase(ADP-forming), EC 6.3.2.10, 6.3.2.15
   ATP + Ala-Ala + UDP-N-acetylmuramoyl-L-alanyl-D-gamma-glutamyl-meso-2-6-diaminopimelate -> ADP + Phosphate + H+ + UDP-N-acetylmuramoyl-L-alanyl-D-glutamyl-6-carboxy-L-lysyl-D-alanyl- D-alanine  (cytosol)

6. rxn03012, EC 3.5.99.-
   L-2-Amino-6-oxopimelate -> H2O + H+ + tetrahydrodipicolinate  (cytosol)

7. Acetyl-CoA:L-2,3,4,5-tetrahydrodipicolinate N2-acetyltransferase, EC 2.3.1.89
   H2O + Acetyl-CoA + tetrahydrodipicolinate <-> CoA + L-2-Acetamido-6-oxopimelate  (cytosol)
   Genes: 1423828_._4_._peg_._1596

Genes: 1423828_._4_._peg_._1596, 1423828_._4_._peg_._1593, 1423828_._4_._peg_._1597, 1423828_._4_._peg_._1595